L-serine biosynthesis I in Megasphaera sp. MJR8396C
Subsystem of 2775506928_genes (wtscott31/megasphaera-mjr8396c-gem), a genome-scale metabolic model of Megasphaera sp. MJR8396C. It holds 3 reactions and 2 genes.

1. 3-Phospho-D-glycerate:NAD+ 2-oxidoreductase, EC 1.1.1.95
   NAD + 3-Phosphoglycerate ⇌ H+ + NADH + 3-Phosphonooxypyruvate  (cytosol)
   Genes: 2776381997

2. 3-Phosphoserine:2-oxoglutarate aminotransferase, EC 2.6.1.52
   2-Oxoglutarate + phosphoserine ⇌ L-Glutamate + 3-Phosphonooxypyruvate  (cytosol)
   Genes: 2776381996

3. O-Phospho-4-hydroxy-L-threonine:2-oxoglutarate aminotransferase, EC 2.6.1.52
   2-Oxoglutarate + 4-(Phosphonooxy)-threonine ⇌ L-Glutamate + 2-Oxo-3-hydroxy-4-phosphobutanoate  (cytosol)
   Genes: 2776381996

Genes: 2776381997, 2776381996